Staphylococcus_epidermidis (RamanLab/Metabolic-Modelling-of-the-ISS-Microbiome): Glycine, serine and threonine metabolism
Organism: Staphylococcus epidermidis
26 reactions and 30 genes.
The model file names no subsystems; reactions are grouped by the subsystem or pathway that their identifiers have in BiGG, VMH, KEGG or MetaCyc, so a group may be only a fragment of its pathway.

- ATP + L-Aspartate <-> ADP + 4-Phospho-L-aspartate in the cytosol. ATP:L-aspartate 4-phosphotransferase (EC 2.7.2.4), encoded by SE1008 and SE1073.
- NADPH + H+ + 4-Phospho-L-aspartate -> NADP + Phosphate + L-Aspartate4-semialdehyde in the cytosol. L-Aspartate-4-semialdehyde:NADP+ oxidoreductase (phosphorylating) (EC 1.2.1.11), encoded by SE1074.
- NAD + L-Homoserine <-> NADH + H+ + L-Aspartate4-semialdehyde in the cytosol. L-Homoserine:NAD+ oxidoreductase (EC 1.1.1.3), encoded by SE1009.
- NADP + L-Homoserine <-> NADPH + H+ + L-Aspartate4-semialdehyde in the cytosol. L-Homoserine:NADP+ oxidoreductase (EC 1.1.1.3), encoded by SE1009.
- ATP + Glycerate <-> ADP + H+ + 3-Phosphoglycerate in the cytosol. ATP:(R)-glycerate 3-phosphotransferase (EC 2.7.1.31), encoded by SE1999 and SE0524.
- NAD + 3-Phosphoglycerate <-> NADH + H+ + 3-Phosphonooxypyruvate in the cytosol. 3-Phospho-D-glycerate:NAD+ 2-oxidoreductase (EC 1.1.1.95), encoded by SE1401.
- 2-Oxoglutarate + phosphoserine <-> L-Glutamate + 3-Phosphonooxypyruvate in the cytosol. 3-Phosphoserine:2-oxoglutarate aminotransferase (EC 2.6.1.52), encoded by SE1400.
- NADP + Glycerate <-> NADPH + H+ + Hydroxypyruvate in the cytosol. D-Glycerate:NADP+ 2-oxidoreductase (EC 1.1.1.81, 1.1.1.79), encoded by SE0622 and SE1879.
- NAD + Glycerate <-> NADH + H+ + Hydroxypyruvate in the cytosol. D-Glycerate:NAD+ 2-oxidoreductase (EC 1.1.1.81, 1.1.1.29, 1.1.1.26), encoded by SE0622 and SE1879.
- ATP + L-Homoserine <-> ADP + H+ + O-Phospho-L-homoserine in the cytosol. ATP:L-homoserine O-phosphotransferase (EC 2.7.1.39), encoded by SE1011.
- H2O + O-Phospho-L-homoserine -> Phosphate + L-Threonine in the cytosol. O-phospho-L-homoserine phosphate-lyase (adding water;L-threonine-forming) (EC 4.2.3.1, 4.2.99.2), encoded by SE1010.
- L-Threonine -> NH3 + 2-Oxobutyrate in the cytosol. L-threonine ammonia-lyase (2-oxobutanoate-forming) (EC 4.3.1.19), encoded by SE1662.
- NAD + L-Threonine <-> NADH + H+ + L-2-Amino-acetoacetate in the cytosol. L-Threonine:NAD+ oxidoreductase (EC 1.1.1.103), encoded by SE0317.
- L-Threonine <-> Glycine + Acetaldehyde in the cytosol. L-threonine acetaldehyde-lyase (glycine-forming) (EC 4.1.2.5), encoded by SE0995.
- H2O + Glycine + 5-10-Methylenetetrahydrofolate <-> L-Serine + Tetrahydrofolate in the cytosol. 5,10-Methylenetetrahydrofolate:glycine hydroxymethyltransferase (EC 2.1.2.1), encoded by SE1710.
- L-Serine -> NH3 + Pyruvate in the cytosol. L-serine ammonia-lyase (EC 4.3.1.17, 4.3.1.19), encoded by SE2081 and SE2080.
- L-Serine + Indoleglycerol phosphate -> H2O + L-Tryptophan + Glyceraldehyde3-phosphate in the cytosol. L-serine hydro-lyase [adding 1-C-(indol-3-yl)glycerol 3-phosphate; L-tryptophan and glyceraldehyde-3-phosphate-forming] (EC 4.2.1.20), encoded by SE1054 and SE1053.
- Tetrahydrofolate + S-Aminomethyldihydrolipoylprotein -> NH3 + 5-10-Methylenetetrahydrofolate + Dihydrolipolprotein in the cytosol. S-aminomethyldihydrolipoylprotein:(6S)-tetrahydrofolate aminomethyltransferase (ammonia-forming) (EC 2.1.2.10), encoded by SE1222 and SE0596.
- NAD + Dihydrolipolprotein <-> NADH + H+ + Lipoylprotein in the cytosol. dihydrolipoylprotein:NAD+ oxidoreductase (EC 1.8.1.4), encoded by SE0077 or SE0596 or (SE0596 and SE1221 and SE1220).
- Glycine + H+ + Lipoylprotein -> CO2 + S-Aminomethyldihydrolipoylprotein in the cytosol. glycine:lipoylprotein oxidoreductase (decarboxylating and acceptor-aminomethylating) (EC 1.4.4.2), encoded by SE1220 or SE1221.
- H2O + O2 + Glycine -> NH3 + H2O2 + Glyoxalate in the cytosol. glycine:oxygen oxidoreductase (deaminating) (EC 1.4.3.19, 1.4.3.2, 1.4.3.3), encoded by SE2058.
- H2O + phosphoserine -> Phosphate + L-Serine in the cytosol. O-phospho-L-serine phosphohydrolase (EC 3.1.3.3), encoded by SE1402.
- H2O + Cystathionine -> NH3 + L-Cysteine + 2-Oxobutyrate in the cytosol. L-cystathionine cysteine-lyase (deaminating; 2-oxobutanoate-forming) (EC 4.4.1.1), encoded by SE2323.
- NAD + Choline <-> NADH + H+ + Betaine aldehyde in the cytosol. choline dehydrogenase (EC 1.1.1.1), encoded by SE2165.
- H2O + NAD + Betaine aldehyde -> NADH + 2 H+ + BET in the cytosol. p-cumic alcohol:NAD+ oxidoreductase (EC 1.2.1.8), encoded by SE2166.
- H2O + NADP + Betaine aldehyde -> NADPH + 2 H+ + BET in the cytosol. p-Cumic alcohol:NADP+ oxidoreductase (EC 1.2.1.8), encoded by SE2166.

Genes: SE2166, SE2081, SE2080, SE0077, SE0596, SE1221, SE1220, SE1008, SE1073, SE1999, SE0524, SE1710, SE2058, SE1009, SE1074, SE1662, SE0622, SE1879, SE1011, SE1402, SE1010, SE1401, SE1222, SE0317, SE2323, SE0995, SE2165, SE1054, SE1053, SE1400